A KEGG organism pathway
Organism: Bradyrhizobium sp. 62B (Prokaryotes > Bacteria > Alphaproteobacteria > Bradyrhizobium)
The steps and any description are KEGG's general ones. This genome's genes are matched to them by orthology.
Only part of this genome's gene assignments is listed here.

Reaction sequence 1 (genes listed for only part of it)
1. 2-Oxoglutarate + Enzyme N6-(lipoyl)lysine => [Dihydrolipoyllysine-residue succinyltransferase] S-succinyldihydrolipoyllysine. Reaction R00621 then R03316 or R01700.
2. [Dihydrolipoyllysine-residue succinyltransferase] S-succinyldihydrolipoyllysine <=> Succinyl-CoA + Enzyme N6-(dihydrolipoyl)lysine. Succinyl-CoA + Enzyme N6-(dihydrolipoyl)lysine <=> CoA + [Dihydrolipoyllysine-residue succinyltransferase] S-succinyldihydrolipoyllysine (R02570, EC 2.3.1.61). Catalysed by 2-oxoglutarate dehydrogenase E2 component (dihydrolipoamide succinyltransferase): odhB (ML401_00960).
3. Enzyme N6-(dihydrolipoyl)lysine <=> Enzyme N6-(lipoyl)lysine. Enzyme N6-(dihydrolipoyl)lysine + NAD+ <=> Enzyme N6-(lipoyl)lysine + NADH + H+ (R07618, EC 1.8.1.4). Catalysed by dihydrolipoyl dehydrogenase: lpdA (ML401_00970), lpdA (ML401_15075).
4. Succinyl-CoA <=> Succinate. ATP + Succinate + CoA <=> ADP + Orthophosphate + Succinyl-CoA (R00405, EC 6.2.1.5). Catalysed by succinyl-CoA synthetase alpha subunit: sucD (ML401_00950); succinyl-CoA synthetase beta subunit: sucC (ML401_00940).
5. Succinate <=> Fumarate. Quinone + Succinate <=> Hydroquinone + Fumarate (R02164, EC 1.3.5.1). Catalysed by succinate dehydrogenase flavoprotein subunit: sdhA (ML401_00620), sdhA (ML401_26130); succinate dehydrogenase cytochrome b subunit: sdhC (ML401_00630); succinate dehydrogenase membrane anchor subunit: sdhD (ML401_00625).
6. Fumarate <=> (S)-Malate. (S)-Malate <=> Fumarate + H2O (R01082, EC 4.2.1.2). Catalysed by fumarate hydratase, class II: fumC (ML401_26575).
7. (S)-Malate <=> Oxaloacetate. (S)-Malate + NAD+ <=> Oxaloacetate + NADH + H+ (R00342, EC 1.1.1.37). Catalysed by malate dehydrogenase: mdh (ML401_00935).

Reaction sequence 2 (genes listed for only part of it)
1. Oxaloacetate + Acetyl-CoA <=> Citrate. Reaction R00351.
2. Citrate <=> Isocitrate. Citrate <=> cis-Aconitate + H2O (R01325, EC 4.2.1.3). Catalysed by aconitate hydratase A / 2-methylisocitrate dehydratase: acnA (ML401_00885). Then: Isocitrate <=> cis-Aconitate + H2O (R01900, EC 4.2.1.3). Catalysed by aconitate hydratase A / 2-methylisocitrate dehydratase: acnA. Alternatively: Citrate <=> Isocitrate (R01324, EC 4.2.1.3). Catalysed by aconitate hydratase A / 2-methylisocitrate dehydratase: acnA.
3. Isocitrate => 2-Oxoglutarate. Isocitrate + NADP+ <=> Oxalosuccinate + NADPH + H+ (R01899, EC 1.1.1.42). Catalysed by isocitrate dehydrogenase: ML401_21910. Then: Oxalosuccinate <=> 2-Oxoglutarate + CO2 (R00268, EC 1.1.1.42). Catalysed by isocitrate dehydrogenase: ML401_21910. Alternatively: Isocitrate + NADP+ <=> 2-Oxoglutarate + CO2 + NADPH + H+ (R00267, EC 1.1.1.42). Catalysed by isocitrate dehydrogenase: ML401_21910.

Further reactions
- Pyruvate + Thiamin diphosphate => 2-(alpha-Hydroxyethyl)thiamine diphosphate. Pyruvate + Thiamin diphosphate <=> 2-(alpha-Hydroxyethyl)thiamine diphosphate + CO2 (R00014, EC 1.2.4.1). Catalysed by pyruvate dehydrogenase E1 component subunit alpha: pdhA (ML401_15045); pyruvate dehydrogenase E1 component subunit beta: ML401_15050.
- 2-(alpha-Hydroxyethyl)thiamine diphosphate + Enzyme N6-(lipoyl)lysine <=> [Dihydrolipoyllysine-residue acetyltransferase] S-acetyldihydrolipoyllysine + Thiamin diphosphate (R03270, EC 1.2.4.1). Catalysed by pyruvate dehydrogenase E1 component subunit alpha: pdhA; pyruvate dehydrogenase E1 component subunit beta: ML401_15050.

Name of this pathway: Citrate cycle (TCA cycle) - Bradyrhizobium sp. 62B
KEGG pathway bray00020
Class: Metabolism > Carbohydrate metabolism

The citrate cycle (TCA cycle, Krebs cycle) is an important aerobic pathway for the final steps of the oxidation of carbohydrates and fatty acids. The cycle starts with acetyl-CoA, the activated form of acetate, derived from glycolysis and pyruvate oxidation for carbohydrates and from beta oxidation of fatty acids. The two-carbon acetyl group in acetyl-CoA is transferred to the four-carbon compound of oxaloacetate to form the six-carbon compound of citrate. In a series of reactions two carbons in citrate are oxidized to CO2 and the reaction pathway supplies NADH for use in the oxidative phosphorylation and other metabolic processes. The pathway also supplies important precursor metabolites including 2-oxoglutarate. At the end of the cycle the remaining four-carbon part is transformed back to oxaloacetate. According to the genome sequence data, many organisms seem to lack genes for the full cycle, but contain genes for specific segments.

Modules complete in this genome
- Citrate cycle, first carbon oxidation, oxaloacetate => 2-oxoglutarate (M00010)
- Citrate cycle, second carbon oxidation, 2-oxoglutarate => oxaloacetate (M00011)
- Gluconeogenesis, oxaloacetate => fructose-6P (M00003)
